Organism: Saccharomyces cerevisiae
Category: Metabolic

Summary
The biosynthesis of cardiolipin (CL) begins in the endoplasmic reticulum. Glycerone phosphate interacts with an NADPH resulting in the release of NADP and glycerol 3-phosphate. Glycerol 3-phosphate reacts with glycerol-3-phosphate O-acyltransferase resulting in the release of 1-acyl-sn-glycerol 3-phosphate (lysophosphatidic acid or LysoPA). The resulting compound reacts with an acyl-CoA via lysophosphatidate acyltransferase, resulting in the release of a phosphatidic acid (PA or 1,2-diacyl-sn-glycerol 3-phosphate). Phosphatidic acid is transported to the mitochondrial outer membrane. Once in, it gets transported into the mitochondrial inner membrane. The phosphatidic acid reacts with cytidine triphosphate through a phosphatidate cytidyltransferase resulting in the release of a CDP-diacylglycerol (CDP-DG). The resulting compound reacts with a glycerol 3-phosphate through a CDP-diacylglycerol-glycerol-3-phosphate 3-phosphatidyltransferase resulting in the release of cytidine monophosphate and phosphatidylglycerophosphate (PGP). PGP reacts with phosphatidylglycerophosphatase GEP4 resulting in the release of phosphatidylglycerol (PG). PG reacts with a CDP-DG through a cardiolipin synthase resulting in the release of CL and cytidine monophosphate. Cardiolipin remodelling begins with the removal of an acyl chain to form 1-monolysocardiolipin (1-MLCL) via the lipase Cld1p. This is followed by the enzyme Taz1p transferring an acyl chain from a phospholipid (e.g. phosphatidylcholine) to reform cardiolipin.

Reactions
1. Hydrogen Ion + Glycerone phosphate + NADPH => NADP + Glycerol 3-phosphate
2. (2E)-Hexadecenoyl-CoA + Glycerol 3-phosphate => Coenzyme A + 1-palmitoylglycerol 3-phosphate; enzyme: Glycerol-3-phosphate O-acyltransferase (GPT2, SCT1)
3. Palmityl-CoA + 1-palmitoylglycerol 3-phosphate => Coenzyme A + PA(14:1(11Z)/16:0); enzyme: oleoyl-CoA: lysophosphatidate acyltransferase (LOA1, ALE1, TGL4, SLC1, TGL5)
4. Transport: PA(14:1(11Z)/16:0) [Mitochondrial Outer Membrane] => PA(14:1(11Z)/16:0) [Inner Membrane]; transporter: Ups1/Mdm35p heterodimer (UPS1, MDM35)
5. Transport: PA(14:1(11Z)/16:0) [Endoplasmic Reticulum] => PA(14:1(11Z)/16:0) [Mitochondrial Outer Membrane]; transporter: ERMES COMPLEX (MMM1, MDM12, MDM10, MDM34)
6. PA(14:1(11Z)/16:0) + Cytidine triphosphate + Hydrogen Ion => CDP-DG(14:1(11Z)/16:0) + Pyrophosphate; enzyme: Phosphatidate cytidylyltransferase (CDS1, TAM41); EC 2.7.7.41
7. CDP-DG(14:1(11Z)/16:0) + Glycerol 3-phosphate => Cytidine monophosphate + PGP(14:1(11Z)/16:0) + Hydrogen Ion; enzyme: CDP-diacylglycerol--glycerol-3-phosphate 3-phosphatidyltransferase (PGS1); EC 2.7.8.5
8. Water + PGP(14:1(11Z)/16:0) => PG(14:1(11Z)/16:0) + Phosphate; enzyme: Phosphatidylglycerophosphatase GEP4, mitochondrial (GEP4); EC 3.1.3.27
9. PG(14:1(11Z)/16:0) + CDP-DG(18:0/22:0) => Cytidine monophosphate + Hydrogen Ion + CL(14:1(11Z)/16:0/18:0/22:0); enzyme: Cardiolipin synthase (CMP-forming) (CRD1); EC 2.7.8.41
10. CL(14:1(11Z)/16:0/18:0/22:0) => CL(14:1(11Z)/16:0/18:0/22:0) (the change is not specified)
11. CL(14:1(11Z)/16:0/18:0/22:0) => 1-MLCL(0:0/16:0/18:0/22:0); enzyme: lipase Cldp1 (CENPK1137D_3078)
12. 1-MLCL(0:0/16:0/18:0/22:0) => 2-MLCL(16:0/18:0/22:0/0:0)
13. 2-MLCL(16:0/18:0/22:0/0:0) => 2-MLCL(16:0/18:0/22:0/0:0) (the change is not specified)
14. 2-MLCL(16:0/18:0/22:0/0:0) => CL(14:1(11Z)/16:0/18:0/22:0); enzyme: transacylase Taz1p (CENPK1137D_1833)

Proteins
Glycerol-3-phosphate O-acyltransferase 2 (GPT2, P36148); Glycerol-3-phosphate O-acyltransferase 1 (SCT1, P32784); acyl-CoA:lyso-phospholipid acyltransferase (ALE1, Q08548); Probable 1-acyl-sn-glycerol-3-phosphate acyltransferase (SLC1, P33333); Lipase 4 (TGL4, P36165); Lysophosphatidic acid:oleoyl-CoA acyltransferase 1 (LOA1, Q06508); Lipase 5 (TGL5, Q12043); CDP-diacylglycerol--glycerol-3-phosphate 3-phosphatidyltransferase (PGS1, P25578); Phosphatidate cytidylyltransferase, mitochondrial (TAM41, P53230); Phosphatidylglycerophosphatase GEP4, mitochondrial (GEP4, P38812); Protein UPS1, mitochondrial (UPS1, Q05776); Mitochondrial distribution and morphology protein 34 (MDM34, P53083); Phosphatidate cytidylyltransferase (CDS1, P38221); Mitochondrial distribution and morphology protein 35 (MDM35, O60200); Maintenance of mitochondrial morphology protein 1 (MMM1, P41800); Mitochondrial distribution and morphology protein 10 (MDM10, P18409); Mitochondrial distribution and morphology protein 12 (MDM12, Q92328); Cardiolipin synthase (CMP-forming) (CRD1, Q07560); lipase Cldp1 (CENPK1137D_3078, N1P9W4); transacylase Taz1p (CENPK1137D_1833, N1NWI7)

Metabolites
(2E)-Hexadecenoyl-CoA; 1-MLCL(0:0/16:0/18:0/22:0); 1-palmitoylglycerol 3-phosphate; 2-MLCL(16:0/18:0/22:0/0:0); CDP-DG(14:1(11Z)/16:0); CDP-DG(18:0/22:0); CL(14:1(11Z)/16:0/18:0/22:0); Coenzyme A; Cytidine monophosphate; Cytidine triphosphate; Glycerol 3-phosphate; Glycerone phosphate; Hydrogen Ion; NADP; NADPH; PA(14:1(11Z)/16:0); PG(14:1(11Z)/16:0); PGP(14:1(11Z)/16:0); Palmityl-CoA; Phosphate; Pyrophosphate; Water

Pathway: Cardiolipin Biosynthesis CL(14:1(11Z)/16:0/18:0/22:0) (SMP0009163, PW010021)